One subsystem of Path2Models BMID000000141015, a genome-scale metabolic model of Shewanella sp. (strain MR-4): 23 reactions and 35 genes.
The model assigns no subsystems; reactions are grouped by the KEGG pathway of their KEGG reaction, so a group may be only a fragment of its pathway. Arrows are two-way because the pipeline did not curate directions.

- D-fructofuranose 1,6-bisphosphate(4-) <=> D-glyceraldehyde 3-phosphate + glycerone phosphate in the intracellular. D-fructose-1,6-bisphosphate D-glyceraldehyde-3-phosphate-lyase (glycerone-phosphate-forming) (EC 4.1.2.13), encoded by Shewmr4_0776 or MetaCyc_GI2N_805_MONOMER.
- pyruvate + D-glyceraldehyde 3-phosphate <=> 2-dehydro-3-deoxy-6-phosphonato-D-gluconate(3-) in the intracellular. 2-dehydro-3-deoxy-D-gluconate-6-phosphate D-glyceraldehyde-3-phosphate-lyase (EC 4.1.2.-, 4.1.2.14), encoded by Shewmr4_2043 or MetaCyc_GI2N_2135_MONOMER.
- H2O + 2-dehydro-3-deoxy-6-phosphonato-D-gluconate(3-) <=> 6-phosphonatooxy-D-gluconate in the intracellular. 6-Phospho-D-gluconate hydro-lyase(2-dehydro-3-deoxy-6-phospho-D-gluconate-forming) (EC 4.2.1.12), encoded by Shewmr4_2044 or MetaCyc_GI2N_2136_MONOMER.
- CO(2) + D-ribulose 5-phosphate(2-) + NADPH <=> 6-phosphonatooxy-D-gluconate + NADP(+) in the intracellular. 6-phospho-D-gluconate:NADP+ 2-oxidoreductase (decarboxylating) (EC 1.1.1.-, 1.1.1.44), encoded by Shewmr4_1609 or MetaCyc_GI2N_1693_MONOMER.
- H2O + 6-O-phosphono-D-glucono-1,5-lactone <=> H(+) + 6-phosphonatooxy-D-gluconate in the intracellular. 6-Phospho-D-glucono-1,5-lactone lactonohydrolase (EC 3.1.1.31), encoded by Shewmr4_2045 or MetaCyc_GI2N_2137_MONOMER.
- H(+) + 6-O-phosphono-D-glucono-1,5-lactone + NADPH <=> NADP(+) + beta-D-glucose 6-phosphate(2-) in the intracellular. D-glucose-6-phosphate:NADP+ 1-oxidoreductase (EC 1.1.1.49), encoded by Shewmr4_2046 or MetaCyc_GI2N_2138_MONOMER.
- alpha-D-glucose 6-phosphate(2-) <=> beta-D-glucose 6-phosphate(2-) in the intracellular. alpha-D-Glucose 6-phosphate ketol-isomerase (EC 5.1.3.15, 5.3.1.9), encoded by Shewmr4_2968 or Shewmr4_2388.
- D-glyceraldehyde 3-phosphate + acetaldehyde <=> 2-deoxy-D-ribofuranose 5-phosphate(2-) in the intracellular. 2-deoxy-D-ribose-5-phosphate acetaldehyde-lyase (D-glyceraldehyde-3-phosphate-forming) (EC 4.1.2.4), encoded by Shewmr4_1037 or MetaCyc_GI2N_1078_MONOMER.
- H(+) + 2-deoxy-D-ribofuranose 5-phosphate(2-) + ADP <=> ATP + Deoxyribose in the intracellular. R02750 (EC 2.7.1.15), encoded by Shewmr4_3307.
- 2-deoxy-alpha-D-ribose 1-phosphate(2-) <=> 2-deoxy-D-ribofuranose 5-phosphate(2-) in the intracellular. 2-deoxy-D-ribose 1-phosphate 1,5-phosphomutase (EC 5.4.2.7), encoded by Shewmr4_1039 or MetaCyc_GI2N_1080_MONOMER.
- sedoheptulose 7-phosphate(2-) + D-glyceraldehyde 3-phosphate <=> D-xylulose 5-phosphate(2-) + D-ribose 5-phosphate in the intracellular. Sedoheptulose-7-phosphate:D-glyceraldehyde-3-phosphate glycolaldehyde transferase (EC 2.2.1.1), encoded by Shewmr4_0773 or MetaCyc_GI2N_802_MONOMER.
- H(+) + AMP + 5-phosphoribosyl diphosphate <=> ATP + D-ribose 5-phosphate in the intracellular. ATP:D-ribose-5-phosphate diphosphotransferase (EC 2.7.6.1), encoded by Shewmr4_3173 or MetaCyc_GI2N_3298_MONOMER.
- alpha-D-ribose 1-phosphate(2-) <=> D-ribose 5-phosphate in the intracellular. D-Ribose 1,5-phosphomutase (EC 5.4.2.2, 5.4.2.7), encoded by Shewmr4_1039 or Shewmr4_2031 or MetaCyc_GI2N_1080_MONOMER.
- H(+) + ADP + D-ribose 5-phosphate <=> ATP + beta-D-ribose in the intracellular. ATP:D-ribose 5-phosphotransferase (EC 2.7.1.15), encoded by Shewmr4_3307.
- D-ribulose 5-phosphate(2-) <=> D-ribose 5-phosphate in the intracellular. D-ribose-5-phosphate aldose-ketose-isomerase (EC 5.3.1.20, 5.3.1.6), encoded by Shewmr4_0974 or MetaCyc_GI2N_1004_MONOMER.
- D-xylulose 5-phosphate(2-) <=> D-ribulose 5-phosphate(2-) in the intracellular. D-Ribulose-5-phosphate 3-epimerase (EC 5.1.3.1), encoded by Shewmr4_3692 or MetaCyc_GI2N_3827_MONOMER.
- D-xylulose 5-phosphate(2-) + D-erythrose 4-phosphate(2-) <=> D-glyceraldehyde 3-phosphate + beta-D-fructofuranose 6-phosphate(2-) in the intracellular. D-Fructose 6-phosphate:D-glyceraldehyde-3-phosphate glycolaldehyde transferase (EC 2.2.1.1), encoded by Shewmr4_0773 or MetaCyc_GI2N_802_MONOMER.
- D-erythrose 4-phosphate(2-) + beta-D-fructofuranose 6-phosphate(2-) <=> sedoheptulose 7-phosphate(2-) + D-glyceraldehyde 3-phosphate in the intracellular. sedoheptulose-7-phosphate:D-glyceraldehyde-3-phosphate glyceronetransferase (EC 2.2.1.2), encoded by Shewmr4_2967 or MetaCyc_GI2N_3085_MONOMER.
- H2O + acetyl phosphate(2-) + D-glyceraldehyde 3-phosphate <=> D-xylulose 5-phosphate(2-) + phosphate in the intracellular. D-Xylulose 5-phosphate D-glyceraldehyde-3-phosphate-lyase (adding phosphate; acetyl-phosphate-forming) (EC 4.1.2.22, 4.1.2.9), encoded by Shewmr4_2965 or MetaCyc_GI2N_3083_MONOMER.
- H2O + D-fructofuranose 1,6-bisphosphate(4-) <=> beta-D-fructofuranose 6-phosphate(2-) + phosphate in the intracellular. D-Fructose-1,6-bisphosphate 1-phosphohydrolase (EC 3.1.3.11), encoded by Shewmr4_0649 or MetaCyc_GI2N_676_MONOMER.
- beta-D-fructofuranose 6-phosphate(2-) <=> alpha-D-glucose 6-phosphate(2-) in the intracellular. alpha-D-Glucose 6-phosphate ketol-isomerase (EC 5.3.1.9), encoded by Shewmr4_2968 or MetaCyc_GI2N_3086_MONOMER.
- H(+) + D-fructofuranose 1,6-bisphosphate(4-) + ADP <=> ATP + beta-D-fructofuranose 6-phosphate(2-) in the intracellular. ATP:D-fructose-6-phosphate 1-phosphotransferase (EC 2.7.1.11), encoded by Shewmr4_0649.
- H(+) + AMP + D-fructofuranose 1,6-bisphosphate(4-) <=> ADP + beta-D-fructofuranose 6-phosphate(2-) in the intracellular. ADP:D-fructose-6-phosphate 1-phosphotransferase (EC 2.7.1.146), encoded by Shewmr4_0649.

Genes: Shewmr4_0776, MetaCyc_GI2N_805_MONOMER, Shewmr4_0649, MetaCyc_GI2N_676_MONOMER, Shewmr4_2968, MetaCyc_GI2N_3086_MONOMER, Shewmr4_2388, Shewmr4_2043, MetaCyc_GI2N_2135_MONOMER, Shewmr4_3307, Shewmr4_1039, MetaCyc_GI2N_1080_MONOMER, Shewmr4_1037, MetaCyc_GI2N_1078_MONOMER, Shewmr4_3173, MetaCyc_GI2N_3298_MONOMER, Shewmr4_2031, Shewmr4_0773, MetaCyc_GI2N_802_MONOMER, Shewmr4_0974, MetaCyc_GI2N_1004_MONOMER, Shewmr4_3692, MetaCyc_GI2N_3827_MONOMER, Shewmr4_1609, MetaCyc_GI2N_1693_MONOMER, Shewmr4_2045, MetaCyc_GI2N_2137_MONOMER, Shewmr4_2046, MetaCyc_GI2N_2138_MONOMER, Shewmr4_2044, MetaCyc_GI2N_2136_MONOMER, Shewmr4_2967, MetaCyc_GI2N_3085_MONOMER, Shewmr4_2965, MetaCyc_GI2N_3083_MONOMER

Subsystem: Pentose phosphate pathway